Pathway: Tyrosine metabolism - Sulfitobacter sp. PM12
KEGG pathway sulp00350
Organism: Sulfitobacter sp. PM12 (Prokaryotes > Bacteria > Alphaproteobacteria > Sulfitobacter)
Derived from the reference map by orthology, which does not show that the pathway is active here.
Only part of this genome's gene assignments is listed here.
Class: Metabolism > Amino acid metabolism

[Tyrosine degradation, tyrosine => homogentisate (module M00044, partly present)]
1) L-Tyrosine => 3-(4-Hydroxyphenyl)pyruvate. Reaction R00734 or R00729.
2) 3-(4-Hydroxyphenyl)pyruvate => Homogentisate. 3-(4-Hydroxyphenyl)pyruvate + Oxygen <=> Homogentisate + CO2 (R02521, EC 1.13.11.27). Catalysed by 4-hydroxyphenylpyruvate dioxygenase: hppD (AADW22_12215).
3) Homogentisate => 4-Maleylacetoacetate. Homogentisate + Oxygen <=> 4-Maleylacetoacetate (R02519, EC 1.13.11.5). Catalysed by homogentisate 1,2-dioxygenase: hmgA (AADW22_16680), hmgA (AADW22_18205).
4) 4-Maleylacetoacetate <=> 4-Fumarylacetoacetate (R03181, EC 5.2.1.2). Catalysed by maleylacetoacetate isomerase: maiA (AADW22_18210).
5) 4-Fumarylacetoacetate => Acetoacetate + Fumarate. Acetoacetate + Fumarate <=> 4-Fumarylacetoacetate + H2O (R01364, EC 3.7.1.2). Catalysed by fumarylacetoacetase: fahA (AADW22_14500), fahA (AADW22_18215).

[Further reactions]
  Succinate semialdehyde => Succinate. Succinate semialdehyde + NAD+ + H2O <=> Succinate + NADH + H+ (R00713, EC 1.2.1.16). Catalysed by succinate-semialdehyde dehydrogenase / glutarate-semialdehyde dehydrogenase: AADW22_03090.
  Succinate semialdehyde => Succinate. Succinate semialdehyde + NADP+ + H2O <=> Succinate + NADPH + H+ (R00714, EC 1.2.1.16, 1.2.1.79). Catalysed by succinate-semialdehyde dehydrogenase / glutarate-semialdehyde dehydrogenase: AADW22_03090.
  (R)-3-(4-Hydroxyphenyl)lactate <=> 3-(4-Hydroxyphenyl)pyruvate. (R)-3-(4-Hydroxyphenyl)lactate + NAD+ <=> 3-(4-Hydroxyphenyl)pyruvate + NADH + H+ (R03337, EC 1.1.1.237). Catalysed by hydroxycarboxylate dehydrogenase B: AADW22_04970.
  (R)-3-(4-Hydroxyphenyl)lactate <=> 3-(4-Hydroxyphenyl)pyruvate. (R)-3-(4-Hydroxyphenyl)lactate + NADP+ <=> 3-(4-Hydroxyphenyl)pyruvate + NADPH + H+ (R03339, EC 1.1.1.237). Catalysed by hydroxycarboxylate dehydrogenase B: AADW22_04970.
  3,4-Dihydroxyphenylethyleneglycol <=> 3,4-Dihydroxymandelaldehyde. 3,4-Dihydroxyphenylethyleneglycol + NAD+ <=> 3,4-Dihydroxymandelaldehyde + NADH + H+ (R04880, EC 1.1.1.1). Catalysed by alcohol dehydrogenase: AADW22_15040.
